Amino Acid Metabolism in Vibrio parahaemolyticus RIMD 2210633
Subsystem of EMBL GEMs Vibrio parahaemolyticus RIMD 2210633, a genome-scale metabolic model of Vibrio parahaemolyticus RIMD 2210633. It holds 3 reactions and 3 genes.
The model file names no subsystems; reactions are grouped by the subsystem or pathway that their identifiers have in BiGG, VMH, KEGG or MetaCyc, so a group may be only a fragment of its pathway.

reaction | equation | compartment | EC | gene rule | PMID
L-alanine dehydrogenase | L-Alanine + H2O + NAD+ -> H+ + NADH + Ammonium + Pyruvate | cytosol | 1.4.1.1 | NP_797482.1 | -
Carboxyspermidine dehydrogenase | L-Aspartate 4-semialdehyde + H+ + NADPH + Putrescine -> H2O + NADP+ + Carboxyspermidine | cytosol | 1.5.1.43 | NP_798320.1 | -
Carboxynorspermidine decarboxylase | H+ + Carboxyspermidine -> CO2 + Spermidine | cytosol | 4.1.1.96 | NP_798319.1 | -